Pathway: Pyruvate metabolism - Mycobacterium avium subsp. avium
KEGG pathway mavm00620
Organism: Mycobacterium avium subsp. avium (Prokaryotes > Bacteria > Actinomycetota > Mycobacterium)
Genes are placed on KEGG's reference pathway by orthology. The organism may not use every step.
Only part of this genome's gene assignments is listed here.
Class: Metabolism > Carbohydrate metabolism

[Pyruvate oxidation, pyruvate => acetyl-CoA (module M00307, complete in this genome)]
1) Pyruvate + Thiamin diphosphate => 2-(alpha-Hydroxyethyl)thiamine diphosphate. Pyruvate + Thiamin diphosphate <=> 2-(alpha-Hydroxyethyl)thiamine diphosphate + CO2 (R00014, EC 1.2.4.1). Catalysed by pyruvate dehydrogenase E1 component: aceE (MAA44156_02218).
2) 2-(alpha-Hydroxyethyl)thiamine diphosphate + Enzyme N6-(lipoyl)lysine <=> [Dihydrolipoyllysine-residue acetyltransferase] S-acetyldihydrolipoyllysine + Thiamin diphosphate (R03270, EC 1.2.4.1). Catalysed by pyruvate dehydrogenase E1 component: aceE.
3) [Dihydrolipoyllysine-residue acetyltransferase] S-acetyldihydrolipoyllysine <=> Acetyl-CoA + Enzyme N6-(dihydrolipoyl)lysine. Acetyl-CoA + Enzyme N6-(dihydrolipoyl)lysine <=> CoA + [Dihydrolipoyllysine-residue acetyltransferase] S-acetyldihydrolipoyllysine (R02569, EC 2.3.1.12). Catalysed by pyruvate dehydrogenase E2 component (dihydrolipoyllysine-residue acetyltransferase): aceF (MAA44156_02179).
- Alternative to steps 1-3: Pyruvate => Acetyl-CoA. Pyruvate + CoA + NAD+ <=> Acetyl-CoA + CO2 + NADH + H+ (R00209, EC 1.2.1.104). Catalysed by pyruvate dehydrogenase E1 component: aceE; dihydrolipoyl dehydrogenase: lpdC (MAA44156_04129); pyruvate dehydrogenase E2 component (dihydrolipoyllysine-residue acetyltransferase): aceF. Alternatively: 2 Reduced ferredoxin + Acetyl-CoA + CO2 + 2 H+ <=> 2 Oxidized ferredoxin + Pyruvate + CoA (R01196, EC 1.2.7.11). Catalysed by 2-oxoglutarate/2-oxoacid ferredoxin oxidoreductase subunit alpha: korA (MAA44156_02594); 2-oxoglutarate/2-oxoacid ferredoxin oxidoreductase subunit beta: korB (MAA44156_02593).
4) Enzyme N6-(dihydrolipoyl)lysine <=> Enzyme N6-(lipoyl)lysine. Enzyme N6-(dihydrolipoyl)lysine + NAD+ <=> Enzyme N6-(lipoyl)lysine + NADH + H+ (R07618, EC 1.8.1.4). Catalysed by dihydrolipoyl dehydrogenase: lpdC.

[Phosphate acetyltransferase-acetate kinase pathway, acetyl-CoA => acetate (module M00579, complete in this genome)]
1) Acetyl-CoA <=> Acetyl phosphate. Acetyl-CoA + Orthophosphate <=> CoA + Acetyl phosphate (R00230, EC 2.3.1.8). Catalysed by phosphate acetyltransferase: pta (MAA44156_04202).
2) Acetyl phosphate <=> Acetate. ATP + Acetate <=> ADP + Acetyl phosphate (R00315, EC 2.7.2.1). Catalysed by acetate kinase: ackA (MAA44156_04201).

[CAM (Crassulacean acid metabolism), dark (module M00168, complete in this genome)]
1) Phosphoenolpyruvate + CO2 => Oxaloacetate. Orthophosphate + Oxaloacetate <=> H2O + Phosphoenolpyruvate + CO2 (R00345, EC 4.1.1.31). Catalysed by phosphoenolpyruvate carboxylase: ppc (MAA44156_01122).
2) Oxaloacetate <=> (S)-Malate. (S)-Malate + NAD+ <=> Oxaloacetate + NADH + H+ (R00342, EC 1.1.1.37). Catalysed by malate dehydrogenase: mdh (MAA44156_02882).

[Further reactions]
- Pyruvate <=> Phosphoenolpyruvate. ATP + Pyruvate + Orthophosphate <=> AMP + Phosphoenolpyruvate + Diphosphate (R00206, EC 2.7.9.1). Catalysed by pyruvate, orthophosphate dikinase: ppdK (MAA44156_03008).
- Phosphoenolpyruvate => Pyruvate. ATP + Pyruvate <=> ADP + Phosphoenolpyruvate (R00200, EC 2.7.1.40). Catalysed by pyruvate kinase: pyk (MAA44156_01282).
- Acetyl phosphate => Acetate. Acetyl phosphate + H2O <=> Acetate + Orthophosphate (R00317, EC 3.6.1.7). Catalysed by acylphosphatase: acyP (MAA44156_00900).
- Acetate <=> Acetyl adenylate. ATP + Acetate <=> Diphosphate + Acetyl adenylate (R00316, EC 6.2.1.1). Catalysed by acetyl-CoA synthetase: acsA (MAA44156_00058).
- Acetyl adenylate <=> Acetyl-CoA. Acetyl adenylate + CoA <=> AMP + Acetyl-CoA (R00236, EC 6.2.1.1). Catalysed by acetyl-CoA synthetase: acsA.
- Acetyl-CoA => Acetoacetyl-CoA. 2 Acetyl-CoA <=> CoA + Acetoacetyl-CoA (R00238, EC 2.3.1.9). Catalysed by acetyl-CoA C-acetyltransferase: MAA44156_00555, MAA44156_01561, fadA_3 (MAA44156_02284), MAA44156_02772, thlA_2 (MAA44156_03401).
- Acetyl-CoA => (S)-Malate. (S)-Malate + CoA <=> Acetyl-CoA + H2O + Glyoxylate (R00472, EC 2.3.3.9). Catalysed by malate synthase: glcB (MAA44156_01533).
- (S)-Malate <=> Pyruvate. (S)-Malate + NAD+ <=> Pyruvate + CO2 + NADH + H+ (R00214, EC 1.1.1.38). Catalysed by malate dehydrogenase (oxaloacetate-decarboxylating): maeA (MAA44156_02404), maeB (MAA44156_02881).
- Pyruvate => Oxaloacetate. ATP + Pyruvate + HCO3- <=> ADP + Orthophosphate + Oxaloacetate (R00344, EC 6.4.1.1). Catalysed by pyruvate carboxylase: cfiB (MAA44156_00176).
- Pyruvate => Acetate. Pyruvate + Ubiquinone + H2O <=> Acetate + Ubiquinol + CO2 (R03145, EC 1.2.5.1). Catalysed by pyruvate dehydrogenase (quinone): ydaP (MAA44156_03535).
- Acetyl-CoA => Malonyl-CoA. ATP + Acetyl-CoA + HCO3- <=> ADP + Orthophosphate + Malonyl-CoA (R00742, EC 6.4.1.2). Catalysed by acetyl-CoA/propionyl-CoA/long-chain acyl-CoA carboxylase, biotin carboxylase, biotin carboxyl carrier protein: accA1_3 (MAA44156_03701); acetyl-CoA/propionyl-CoA carboxylase carboxyl transferase subunit: accD5_2 (MAA44156_02224).
- Acetyl-CoA => alpha-Isopropylmalate. alpha-Isopropylmalate + CoA <=> Acetyl-CoA + 3-Methyl-2-oxobutanoic acid + H2O (R01213, EC 2.3.3.13). Catalysed by 2-isopropylmalate synthase: leuA (MAA44156_00126).
- Phosphoenolpyruvate => Pyruvate. Nucleoside triphosphate + Pyruvate <=> NDP + Phosphoenolpyruvate (R02320, EC 2.7.1.40). Catalysed by pyruvate kinase: pyk.
- Oxaloacetate <=> Phosphoenolpyruvate. GTP + Oxaloacetate <=> GDP + Phosphoenolpyruvate + CO2 (R00431, EC 4.1.1.32). Catalysed by phosphoenolpyruvate carboxykinase (GTP): pckG (MAA44156_04402).
- Oxaloacetate <=> Phosphoenolpyruvate. ITP + Oxaloacetate <=> IDP + Phosphoenolpyruvate + CO2 (R00726, EC 4.1.1.32). Catalysed by phosphoenolpyruvate carboxykinase (GTP): pckG.
- (S)-Malate <=> Fumarate. (S)-Malate <=> Fumarate + H2O (R01082, EC 4.2.1.2). Catalysed by fumarate hydratase, class II: fumC (MAA44156_03041).
- (S)-Malate <=> Oxaloacetate. (S)-Malate + FAD <=> Oxaloacetate + FADH2 (R01257, EC 1.1.5.4). Catalysed by malate dehydrogenase (quinone): mqo (MAA44156_02025).
- (S)-Lactate => Pyruvate. (S)-Lactate + 2 Ferricytochrome c <=> Pyruvate + 2 Ferrocytochrome c + 2 H+ (R00196, EC 1.1.2.3). Catalysed by L-lactate dehydrogenase (cytochrome): mdlB (MAA44156_01569).
- Ethanol <=> Acetaldehyde. Ethanol + NADP+ <=> Acetaldehyde + NADPH + H+ (R00746, EC 1.1.1.2). Catalysed by alcohol dehydrogenase (NADP+): adhC (MAA44156_00790).
- Acetaldehyde <=> Acetate. Acetaldehyde + NAD+ + H2O <=> Acetate + NADH + H+ (R00710, EC 1.2.1.3). Catalysed by aldehyde dehydrogenase (NAD+): ald_1 (MAA44156_00616), aldA (MAA44156_02471), ald_3 (MAA44156_02925), ald_4 (MAA44156_03328), geoB_3 (MAA44156_04384), calB (MAA44156_04496).
- Acetaldehyde <=> Acetate. Acetaldehyde + NADP+ + H2O <=> Acetate + NADPH + H+ (R00711, EC 1.2.1.-). Catalysed by aldehyde dehydrogenase: thcA (MAA44156_04133).
- Ethanol <=> Acetaldehyde. Ethanol + NAD+ <=> Acetaldehyde + NADH + H+ (R00754, EC 1.1.1.1). Catalysed by S-(hydroxymethyl)glutathione dehydrogenase / alcohol dehydrogenase: adhD_1 (MAA44156_00609); alcohol dehydrogenase, propanol-preferring: adh (MAA44156_01555).
- (R)-S-Lactoylglutathione => (R)-Lactate. (R)-S-Lactoylglutathione + H2O <=> Glutathione + (R)-Lactate (R01736, EC 3.1.2.6). Catalysed by hydroxyacylglutathione hydrolase: blh (MAA44156_00998).

[Modules complete in this genome]
- Phosphate acetyltransferase-acetate kinase pathway, acetyl-CoA => acetate (M00579)
- CAM (Crassulacean acid metabolism), dark (M00168)
- Pyruvate oxidation, pyruvate => acetyl-CoA (M00307)
